One subsystem of m9-EX_ser__L_e:14.88Context_Model (extrevaro/e-merlin), a genome-scale metabolic model of Pseudomonas putida KT2440: 9 reactions and 17 genes.
The model file names no subsystems; reactions are grouped by the subsystem or pathway that their identifiers have in BiGG, VMH, KEGG or MetaCyc, so a group may be only a fragment of its pathway.

reaction | equation | compartment | EC | gene rule | PMID
Fumarase | Fumarate + H2O <=> L-Malate | cytosol | 4.2.1.2 | PP_0897 or PP_0944 or PP_1755 | -
Malate dehydrogenase | L-Malate + NAD+ <=> H+ + Oxaloacetate + NADH | cytosol | 1.1.1.299, 1.1.1.37 | PP_0654 | -
Citrate synthase | Acetyl-CoA + H2O + Oxaloacetate => Citrate + CoA + H+ | cytosol | 2.3.3.1, 2.3.3.16, 2.3.3.3 | PP_4194 | -
Aconitase (half-reaction A, Citrate hydro-lyase) | Citrate <=> Cis-Aconitate + H2O | cytosol | 4.2.1.3 | PP_2112 or PP_2339 | -
Aconitase (half-reaction B, Isocitrate hydro-lyase) | Cis-Aconitate + H2O <=> Isocitrate | cytosol | 4.2.1.3 | PP_2112 or PP_2339 | -
Isocitrate dehydrogenase (NADP) | Isocitrate + NADP+ <=> 2-Oxoglutarate + CO2 + NADPH | cytosol | 1.1.1.42 | PP_4011 or PP_4012 | -
2-Oxogluterate dehydrogenase | 2-Oxoglutarate + CoA + NAD+ => CO2 + NADH + Succinyl-CoA | cytosol | 1.2.1.52, 1.2.4.2, 1.8.1.4 | PP_4187 and PP_4188 and PP_4189 | -
Succinyl-CoA synthetase (ADP-forming) | ATP C10H12N5O13P3 + CoA + Succinate <=> ADP C10H12N5O10P2 + Phosphate + Succinyl-CoA | cytosol | 6.2.1.5 | PP_4185 and PP_4186 | -
Malate dehydrogenase (ubiquinone 8 as acceptor) | L-Malate + Ubiquinone-8 => Oxaloacetate + Ubiquinol-8 | cytosol | - | PP_0751 or PP_1251 or PP_2925 | -

Genes: PP_2112, PP_2339, PP_4194, PP_0897, PP_0944, PP_1755, PP_4011, PP_4012, PP_0654, PP_0751, PP_1251, PP_2925, PP_4185, PP_4186, PP_4187, PP_4188, PP_4189

Subsystem: Citric Acid Cycle